A KEGG organism pathway
Organism: Saccharolobus islandicus M.16.4 (Prokaryotes > Archaea > Thermoproteota > Saccharolobus)
The steps and any description are KEGG's general ones. This genome's genes are matched to them by orthology.

Reactions
* Homogentisate => 4-Maleylacetoacetate. Homogentisate + Oxygen <=> 4-Maleylacetoacetate (R02519, EC 1.13.11.5). Catalysed by homogentisate 1,2-dioxygenase: M164_0498.
* Acrylic acid => Propenoyl-CoA. Acetyl-CoA + Acrylic acid <=> Acetate + Propenoyl-CoA (R05509, EC 2.8.3.12). Catalysed by glutaconate CoA-transferase, subunit A: M164_1131; glutaconate CoA-transferase, subunit B: M164_1130.
* Acrylamide => Acrylic acid. Acrylic acid + Ammonia <=> Acrylamide + H2O (R05551, EC 3.5.1.4). Catalysed by amidase: M164_0374.
* 2-Phenylacetamide => Phenylacetic acid. 2-Phenylacetamide + H2O <=> Phenylacetic acid + Ammonia (R02540, EC 3.5.1.4). Catalysed by amidase: M164_0374.

Name of this pathway: Styrene degradation - Saccharolobus islandicus M.16.4
KEGG pathway sid00643
Class: Metabolism > Xenobiotics biodegradation and metabolism
